# Cardiolipin Biosynthesis CL(18:1(9Z)/18:1(11Z)/18:1(9Z)/22:5(7Z,10Z,13Z,16Z,19Z)) (SMP0028989, PW029866)

Organism: Homo sapiens
Category: Metabolic

## Description
Cardiolipin (CL) is an important component of the inner mitochondrial membrane where it constitutes about 20% of the total lipid composition. It is essential for the optimal function of numerous enzymes that are involved in mitochondrial energy metabolism. (Wikipedia) Cardiolipin biosynthesis occurs mainly in the mitochondria, but there also exists an alternative synthesis route for CDP-diacylglycerol that takes place in the endoplasmic reticulum. This second route may supplement this pathway. All membrane-localized enzymes are coloured dark green in the image. First, dihydroxyacetone phosphate (or glycerone phosphate) from glycolysis is used by the cytosolic enzyme glycerol-3-phosphate dehydrogenase [NAD(+)] to synthesize sn-glycerol 3-phosphate. Second, the mitochondrial outer membrane enzyme glycerol-3-phosphate acyltransferase esterifies an acyl-group to the sn-1 position of sn-glycerol 3-phosphate to form 1-acyl-sn-glycerol 3-phosphate (lysophosphatidic acid or LPA). Third, the enzyme 1-acyl-sn-glycerol-3-phosphate acyltransferase converts LPA into phosphatidic acid (PA or 1,2-diacyl-sn-glycerol 3-phosphate) by esterifying an acyl-group to the sn-2 position of the glycerol backbone. PA is then transferred to the inner mitochondrial membrane to continue cardiolipin synthesis. Fourth, magnesium-dependent phosphatidate cytidylyltransferase catalyzes the conversion of PA into CDP-diacylglycerol. Fifth, CDP-diacylglycerol--glycerol-3-phosphate 3-phosphatidyltransferase synthesizes phosphatidylglycerophosphate (PGP). Sixth, phosphatidylglycerophosphatase and protein-tyrosine phosphatase dephosphorylates PGP to form phosphatidylglycerol (PG). Last, cardiolipin synthase catalyzes the synthesis of cardiolipin by transferring a phosphatidyl group from a second CDP-diacylglycerol to PG. It requires a divalent metal cation cofactor.

## Steps
1. NADH + Dihydroxyacetone phosphate + Hydrogen Ion => NAD + Glycerol 3-phosphate; enzyme: Glycerol-3-phosphate dehydrogenase [NAD(+)], cytoplasmic (GPD1)
2. Oleoyl-CoA + Glycerol 3-phosphate => Coenzyme A + LPA(18:1(9Z)/0:0); enzyme: Glycerol-3-phosphate acyltransferase 1, mitochondrial (GPAM)
3. LPA(18:1(9Z)/0:0) + cis-Vaccenoyl-CoA => Coenzyme A + PA(18:1(9Z)/18:1(11Z)); enzyme: 1-acyl-sn-glycerol-3-phosphate acyltransferase epsilon (AGPAT5)
4. Cytidine triphosphate + PA(18:1(9Z)/18:1(11Z)) => CDP-DG(18:1(9Z)/18:1(11Z)) + Pyrophosphate; enzyme: Phosphatidate cytidylyltransferase 2 (CDS2); EC 2.7.7.41
5. CDP-DG(18:1(9Z)/18:1(11Z)) + Glycerol 3-phosphate => Cytidine monophosphate + PGP(18:1(9Z)/18:1(11Z)); enzyme: CDP-diacylglycerol--glycerol-3-phosphate 3-phosphatidyltransferase, mitochondrial (PGS1); EC 2.7.8.5
6. Water + PGP(18:1(9Z)/18:1(11Z)) => PG(18:1(9Z)/18:1(11Z)) + Phosphate; enzyme: Phosphatidylglycerophosphatase and protein-tyrosine phosphatase 1 (PTPMT1)
7. PG(18:1(9Z)/18:1(11Z)) + CDP-DG(18:1(9Z)/22:5(7Z,10Z,13Z,16Z,19Z)) => Cytidine monophosphate + CL(18:1(9Z)/18:1(11Z)/18:1(9Z)/22:5(7Z,10Z,13Z,16Z,19Z)); enzyme: Cardiolipin synthase (CRLS1)

## Linked pathways
Glycolysis via Dihydroxyacetone phosphate

## Proteins
Phosphatidate cytidylyltransferase 2 (CDS2, O95674); Cardiolipin synthase (CRLS1, Q9UJA2); CDP-diacylglycerol--glycerol-3-phosphate 3-phosphatidyltransferase, mitochondrial (PGS1, Q32NB8); Glycerol-3-phosphate acyltransferase 1, mitochondrial (GPAM, Q9HCL2); Glycerol-3-phosphate dehydrogenase [NAD(+)], cytoplasmic (GPD1, P21695); Phosphatidylglycerophosphatase and protein-tyrosine phosphatase 1 (PTPMT1, Q8WUK0); 1-acyl-sn-glycerol-3-phosphate acyltransferase epsilon (AGPAT5, Q9NUQ2)

## Metabolites
CDP-DG(18:1(9Z)/18:1(11Z)); CDP-DG(18:1(9Z)/22:5(7Z,10Z,13Z,16Z,19Z)); CL(18:1(9Z)/18:1(11Z)/18:1(9Z)/22:5(7Z,10Z,13Z,16Z,19Z)); Coenzyme A; Cytidine monophosphate; Cytidine triphosphate; Dihydroxyacetone phosphate; Glycerol 3-phosphate; Hydrogen Ion; LPA(18:1(9Z)/0:0); NAD; NADH; Oleoyl-CoA; PA(18:1(9Z)/18:1(11Z)); PG(18:1(9Z)/18:1(11Z)); PGP(18:1(9Z)/18:1(11Z)); Phosphate; Pyrophosphate; Water; cis-Vaccenoyl-CoA

## References
PMID 16678169, PMID 21173190, PMID 22409430, PMID 18238778, PMID 16460752, PMID 24549054, PMID 7772607, PMID 14702039, PMID 17974005